Alanine, aspartate and glutamate metabolism in an organism or community that the file does not name
Subsystem of gapfilled_cpd00001_c0 (C-CoMP-STC/GEM-mit1002), a genome-scale metabolic model of an organism or community that the file does not name. It holds 26 reactions and 28 genes.
The model file names no subsystems; reactions are grouped by the subsystem or pathway that their identifiers have in BiGG, VMH, KEGG or MetaCyc, so a group may be only a fragment of its pathway.

reaction | equation | compartment | EC | gene rule | PMID
N-Acetyl-L-aspartate amidohydrolase | H2O + N-Acetyl-L-aspartate <-> Acetate + L-Aspartate | cytosol | 3.5.1.15 | 2912 | -
L-Aspartic acid:oxygen oxidoreductase (deaminating) | H2O + O2 + L-Aspartate -> NH3 + H2O2 + Oxaloacetate | cytosol | 1.4.3.16, 1.4.3.2 | 2630 | -
L-Aspartate:2-oxoglutarate aminotransferase | 2-Oxoglutarate + L-Aspartate <-> L-Glutamate + Oxaloacetate | cytosol | 2.6.1.1 | 2073 or 2183 | -
L-Alanine:2-oxoglutarate aminotransferase | 2-Oxoglutarate + L-Alanine <-> Pyruvate + L-Glutamate | cytosol | 2.6.1.2 | 2222 | -
L-Alanine:glyoxylate aminotransferase | L-Alanine + Glyoxalate <-> Pyruvate + Glycine | cytosol | 2.6.1.44 | 1940 or 1527 | -
L-Alanine:NAD+ oxidoreductase (deaminating) | H2O + NAD + L-Alanine <-> NADH + NH3 + Pyruvate + H+ | cytosol | 1.4.1.1 | 2098 | -
4-aminobutyrate transaminase (pyruvate dependent) | Pyruvate + GABA <-> L-Alanine + 4-Oxobutanoate | cytosol | 2.6.1.-, 2.6.1.19, 2.6.1.96 | - | -
Succinate-semialdehyde:NAD+ oxidoreductase | H2O + NAD + 4-Oxobutanoate -> NADH + Succinate + 2 H+ | cytosol | 1.2.1.16, 1.2.1.24 | 3868 | -
Succinate-semialdehyde:NADP+ oxidoreductase | H2O + NADP + 4-Oxobutanoate <-> NADPH + Succinate + 2 H+ | cytosol | 1.2.1.16, 1.2.1.79 | - | -
4-Aminobutanoate:2-oxoglutarate aminotransferase | 2-Oxoglutarate + GABA <-> L-Glutamate + 4-Oxobutanoate | cytosol | 2.6.1.19 | - | -
L-glutamine:D-fructose-6-phosphate isomerase (deaminating) | L-Glutamine + D-fructose-6-phosphate <-> L-Glutamate + D-Glucosamine phosphate | cytosol | 2.6.1.16 | 3775 | -
L-Glutamate:NAD+ oxidoreductase (deaminating) | H2O + NAD + L-Glutamate <-> NADH + NH3 + 2-Oxoglutarate + H+ | cytosol | 1.4.1.2, 1.4.1.3, 1.4.1.4 | 1953 | -
L-Glutamate:NADP+ oxidoreductase (deaminating) | H2O + NADP + L-Glutamate <-> NADPH + NH3 + 2-Oxoglutarate + H+ | cytosol | 1.4.1.3, 1.4.1.4 | 3136 or 1798 or 3033 or 3034 | -
L-Glutamate:NADP+ oxidoreductase (transaminating) | NADP + 2 L-Glutamate <-> NADPH + 2-Oxoglutarate + L-Glutamine + H+ | cytosol | 1.4.1.13 | 3034 and 3033 | -
L-aspartate:L-glutamine amido-ligase (AMP-forming) | H2O + ATP + L-Aspartate + L-Glutamine -> PPi + AMP + L-Glutamate + 2 H+ + L-Asparagine | cytosol | 6.3.5.4 | 2756 or 1227 | -
L-Glutamate:ammonia ligase (ADP-forming) | ATP + NH3 + L-Glutamate -> ADP + Phosphate + L-Glutamine + H+ | cytosol | 6.3.1.2 | 3079 | -
L-Glutamine amidohydrolase | H2O + L-Glutamine -> NH3 + L-Glutamate | cytosol | 3.5.1.2, 3.5.1.38, 6.3.5.4 | 1414 or 2730 or 1413 | -
L-glutamate 1-carboxy-lyase (4-aminobutanoate-forming) | L-Glutamate + H+ -> CO2 + GABA | cytosol | 4.1.1.15 | 3575 | -
(S)-1-pyrroline-5-carboxylate:NADP+ oxidoreductase | 2 H2O + NADP + 1-Pyrroline-5-carboxylate <-> NADPH + L-Glutamate + H+ | cytosol | 1.5.1.12 | 3658 or 617 | -
(S)-1-pyrroline-5-carboxylate:NAD+ oxidoreductase | 2 H2O + NAD + 1-Pyrroline-5-carboxylate <-> NADH + L-Glutamate + H+ | cytosol | 1.5.1.12 | - | -
L-Asparagine amidohydrolase | H2O + L-Asparagine -> NH3 + L-Aspartate | cytosol | 3.5.1.1, 3.5.1.38 | 1767 | -
L-Citrulline:L-aspartate ligase (AMP-forming) | ATP + L-Aspartate + Citrulline -> PPi + AMP + 2 H+ + L-Argininosuccinate | cytosol | 6.3.4.5 | 454 | -
2-(Nomega-L-arginino)succinate arginine-lyase (fumarate-forming) | L-Argininosuccinate <-> L-Arginine + Fumarate | cytosol | 4.3.2.1 | 453 | -
L-Aspartate ammonia-lyase | L-Aspartate <-> NH3 + Fumarate | cytosol | 3.5.1.38, 4.3.1.1 | - | -
aspartate racemase | L-Aspartate <-> D-Aspartate | cytosol | 5.1.1.13 | - | -
Carbon-dioxide:ammonia ligase (ADP-forming,carbamate-phosphorylating) | H2O + 2 ATP + CO2 + NH3 -> 2 ADP + Phosphate + 3 H+ + Carbamoylphosphate | cytosol | 6.3.4.16, 6.3.4.16- | 928 | -